Path2Models BMID000000142053: Riboflavin metabolism
Organism: Edwardsiella tarda (strain FL6-60)
12 reactions and 10 genes.
The model assigns no subsystems; reactions are grouped by the KEGG pathway of their KEGG reaction, so a group may be only a fragment of its pathway. Arrows are two-way because the pipeline did not curate directions.

- H(+) + ATP + flavin mononucleotide <=> diphosphate(3-) + FAD in the intracellular. ATP:FMN adenylyltransferase (EC 2.7.7.2), encoded by ETAF_0529. KEGG R00161.
- 3 H2O + GTP <=> 2 H(+) + diphosphate(3-) + formate + 2,5-diamino-4-hydroxy-6-(5-phosphonatoribosylamino)pyrimidine(3-) in the intracellular. GTP 7,8-8,9-dihydrolase (diphosphate-forming) (EC 3.5.4.25), encoded by ETAF_1885. KEGG R00425.
- H(+) + H2O + 2,5-diamino-4-hydroxy-6-(5-phosphonatoribosylamino)pyrimidine(3-) <=> NH4(+) + 5-amino-6-(5-phospho-D-ribosylamino)uracil in the intracellular. 2,5-Diamino-6-hydroxy-4-(5-phosphoribosylamino)-pyrimidine 2-aminohydrolase (EC 3.5.4.26), encoded by ETAF_0907. KEGG R03459.
- H(+) + 5-amino-6-(5-phospho-D-ribosylamino)uracil + NADPH <=> 5-amino-6-(5-phospho-D-ribitylamino)uracil + NADP(+) in the intracellular. 5-amino-6-(5-phosphoribitylamino)uracil:NADP+ 1'-oxidoreductase (EC 1.1.1.193), encoded by ETAF_0907. KEGG R03458.
- 2 H(+) + flavin mononucleotide + NADPH <=> FMNH2 + NADP(+) in the intracellular. FMNH2:NADP+ oxidoreductase (EC 1.5.1.-, 1.5.1.29, 1.5.1.38, 1.5.1.39), encoded by ETAF_0131. KEGG R05706.
- 2 H(+) + NADH(2-) + flavin mononucleotide <=> FMNH2 + NAD(+) in the intracellular. FMNH2:NAD+ oxidoreductase (EC 1.5.1.-, 1.5.1.29, 1.5.1.39, 1.5.1.41, 1.5.1.42), encoded by ETAF_0131. KEGG R05705.
- H(+) + 1-deoxy-L-glycero-tetrulose 4-phosphate + formate <=> D-ribulose 5-phosphate(2-) in the intracellular. D-ribulose 5-phosphate formate-lyase (L-3,4-dihydroxybutan-2-one 4-phosphate-forming) (EC 4.1.99.12), encoded by ETAF_0425. KEGG R07281.
- H2O + flavin mononucleotide <=> riboflavin + phosphate in the intracellular. riboflavin-5-phosphate phosphohydrolase (acid optimum) (EC 3.1.3.-, 3.1.3.2), encoded by ETAF_1224 or ETAF_1263 or ETAF_3131. KEGG R00548.
- H(+) + flavin mononucleotide + ADP <=> riboflavin + ATP in the intracellular. ATP:riboflavin 5'-phosphotransferase (EC 2.7.1.26), encoded by ETAF_0529. KEGG R00549.
- H(+) + riboflavin + 5-amino-6-(D-ribitylamino)uracil <=> H(+) + 2 6,7-dimethyl-8-(1-D-ribityl)lumazine in the intracellular. 6,7-Dimethyl-8-(1-D-ribityl)lumazine:6,7-dimethyl-8-(1-D-ribityl)lumazine 2,3-butanediyltransferase (EC 2.5.1.9), encoded by ETAF_1455. KEGG R00066.
- H(+) + 6,7-dimethyl-8-(1-D-ribityl)lumazine + 2 H2O + phosphate <=> H(+) + 1-deoxy-L-glycero-tetrulose 4-phosphate + 5-amino-6-(D-ribitylamino)uracil in the intracellular. 5-amino-6-(D-ribitylamino)uracil butanedionetransferase (EC 2.5.1.78, 2.5.1.9), encoded by ETAF_0908. KEGG R04457.
- H(+) + CDP + flavin mononucleotide <=> riboflavin + CTP(3-) in the intracellular. CTP:riboflavin 5'-phosphotransferase (EC 2.7.1.161), encoded by ETAF_0529. KEGG R08574.

Genes: ETAF_0425, ETAF_0529, ETAF_1224, ETAF_1263, ETAF_3131, ETAF_1885, ETAF_0907, ETAF_0908, ETAF_1455, ETAF_0131